Pantothenate and CoA biosynthesis in Pseudomonas putida KT2440
Subsystem of Pseudomonas_SEED_model (SystemsBioinformatics/pub-data), a genome-scale metabolic model of Pseudomonas putida KT2440. It holds 12 reactions and 13 genes.
The model file names no subsystems; reactions are grouped by the subsystem or pathway that their identifiers have in BiGG, VMH, KEGG or MetaCyc, so a group may be only a fragment of its pathway.

- 2,3-Dihydroxy-isovalerate -> H2O + 3-Methyl-2-oxobutanoate in the cytosol_0. 2 3 Dihydroxy 3 methylbutanoate hydro lyase (EC 4.2.1.9), encoded by PP_5128. PROTEIN_ASSOCIATION:PP_5128
- H2O + 3-Methyl-2-oxobutanoate + 5-10-Methylenetetrahydrofolate <-> Tetrahydrofolate + 2-Dehydropantoate in the cytosol_0. 5 10 Methylenetetrahydrofolate 3 methyl 2 oxobutanoate hydroxymethyltransferase (EC 2.1.2.11), encoded by PP_4699 or PP_4822. PROTEIN_ASSOCIATION:(PP_4699 or PP_4822)
- NADP + Pantoate <-> H+ + NADPH + 2-Dehydropantoate in the cytosol_0. Pantoate NADP plus 2 oxidoreductase (EC 1.1.1.169), encoded by (PP_2325 or PP_1351 or PP_2998) or (PP_2325 or PP_1351 or PP_2998). PROTEIN_ASSOCIATION:((PP_2325 or PP_1351 or PP_2998) or (PP_2325 or PP_1351 or PP_2998))
- H2O + Pantetheine <-> PAN + Cysteamine in the cytosol_0. pantetheine amidohydrolase (EC 3.5.1.92), encoded by PP_4475. PROTEIN_ASSOCIATION:PP_4475
- ATP + PAN <-> H+ + ADP + 4-phosphopantothenate in the cytosol_0. ATP pantothenate 4 phosphotransferase (EC 2.7.1.33), encoded by PP_0438. PROTEIN_ASSOCIATION:PP_0438
- L-Cysteine + CTP + 4-phosphopantothenate -> PPi + 2 H+ + CMP + (R)-4'-Phosphopantothenoyl-L-cysteine in the cytosol_0. 4 Phosphopantothenate L cysteine ligase (EC 6.3.2.5), encoded by PP_5285. PROTEIN_ASSOCIATION:PP_5285
- H+ + (R)-4'-Phosphopantothenoyl-L-cysteine -> CO2 + Phosphopantetheine in the cytosol_0. N R 4 Phosphopantothenoyl L cysteine carboxy lyase (EC 4.1.1.36), encoded by PP_5285 and PP_5285. PROTEIN_ASSOCIATION:(PP_5285 and PP_5285)
- ATP + Phosphopantetheine <-> PPi + Dephospho-CoA in the cytosol_0. ATP pantetheine 4 phosphate adenylyltransferase (EC 2.7.7.3), encoded by PP_5123. PROTEIN_ASSOCIATION:PP_5123
- ATP + Dephospho-CoA -> H+ + ADP + CoA in the cytosol_0. ATP dephospho CoA 3 phosphotransferase (EC 2.7.1.24), encoded by PP_0631. PROTEIN_ASSOCIATION:PP_0631
- ATP + L-Cysteine + 4-phosphopantothenate -> PPi + 2 H+ + AMP + (R)-4'-Phosphopantothenoyl-L-cysteine in the cytosol_0. 4 Phosphopantothenate L cysteine ligase (EC 6.3.2.5, 6.3.2.51), encoded by PP_5285. PROTEIN_ASSOCIATION:PP_5285
- H2O + ACP -> 2 H+ + Phosphopantetheine + apo-ACP in the cytosol_0. Acyl carrier protein 4 pantetheine phosphohydrolase (EC 3.1.4.14), encoded by PP_0922. PROTEIN_ASSOCIATION:PP_0922
- CoA + apo-ACP <-> ACP + Adenosine 3-5-bisphosphate in the cytosol_0. CoA apo acyl carrier protein pantetheinephosphotransferase (EC 2.7.8.-, 2.7.8.7), encoded by PP_1183. PROTEIN_ASSOCIATION:PP_1183

Genes: PP_5285, PP_5128, PP_0631, PP_5123, PP_0922, PP_1183, PP_0438, PP_4475, PP_2325, PP_1351, PP_2998, PP_4699, PP_4822